One subsystem of NT5075 (franciscozorrilla/melanie_screen_GEMs), a genome-scale metabolic model of an organism or community that the file does not name: 3 reactions.
The model file names no subsystems; reactions are grouped by the subsystem or pathway that their identifiers have in BiGG, VMH, KEGG or MetaCyc, so a group may be only a fragment of its pathway.

- 4-Aminobutanoate [cytosol] + L-Glutamate [extracellular space] <-> L-Glutamate [cytosol] + 4-Aminobutanoate [extracellular space]. 4-aminobutyrate/glutamate antiport, no gene assigned.
- 3-hydroxycinnamic acid [extracellular space] + H+ [extracellular space] <-> 3-hydroxycinnamic acid [cytosol] + H+ [cytosol]. 3-hydroxycinnamic acid transport via proton symport, reversible, no gene assigned.
- 3-(3-hydroxy-phenyl)propionate [extracellular space] + H+ [extracellular space] <-> 3-(3-hydroxy-phenyl)propionate [cytosol] + H+ [cytosol]. 3-(3-hydroxyphenyl)propionate transport via proton symport, reversible, no gene assigned.

Subsystem: Putative Transporters